One subsystem of lane122s000517_bin.1.p (franciscozorrilla/soil_auxo), a genome-scale metabolic model of an organism or community that the file does not name: 3 reactions.
The model file names no subsystems; reactions are grouped by the subsystem or pathway that their identifiers have in BiGG, VMH, KEGG or MetaCyc, so a group may be only a fragment of its pathway.

reaction | equation | compartment | EC | gene rule | PMID
Fatty acid  CoA ligase  tetradecenoate | ATP + CoA + Tetradecenoate (n-C14:1) => AMP + Diphosphate + Tetradecenoyl-CoA (n-C14:1CoA) | cytosol | 6.2.1.3 | - | -
Fatty acid oxidation (octadecanoate) | ATP + 9 CoA + 8 FAD + 8 H2O + 8 NAD+ + Octadecanoate (n-C18:0) => 9 Acetyl-CoA + AMP + 8 FADH2 + 8 H+ + 8 NADH + Diphosphate | cytosol | - | - | -
PLCD | H2O + Phosphatidyl 1D myo inositol => 1,2-Diacyl-sn-glycerol (dihexadecanoyl, n-C16:0) + H+ + 1D-myo-Inositol 1-phosphate | cytosol | - | - | -

Subsystem: Fatty Acid Metabolism